AGORA2 Escherichia coli SEPT362: Butanoate metabolism
Organism: Escherichia coli SEPT362
9 reactions and 10 genes.

reaction | equation | compartment | EC | gene rule | PMID
3HBCOAE: (S)-3-Hydroxybutanoyl-coa[c] 3-epimerase | (S)-3-hydroxybutanoyl-CoA(4-) <=> (R)-3-hydroxybutanoyl-CoA(4-) | cytosol | 5.1.2.3 | A364_RS13090 or A364_RS05265 | -
ACACCTr: Acetyl-CoA:acetoacetyl-CoA transferase, reversible | Acetoacetyl-CoA + Acetate <=> Acetoacetate + Acetyl-CoA | cytosol | 2.8.3.8 | (A364_RS16300 or A364_RS13665) and (A364_RS16300 or A364_RS13660) | -
BDH: (R)-3-Hydroxybutanoate:NAD+ oxidoreductase | (R)-3-hydroxybutyrate + Nicotinamide adenine dinucleotide <=> Acetoacetate + proton + Nicotinamide adenine dinucleotide - reduced | cytosol | 1.1.1.30 | A364_RS11460 | -
BUTCTr: Acetyl-CoA:butyrate-CoA transferase, reversible | Acetate + Butanoyl-CoA <=> Acetyl-CoA + Butyrate | cytosol | 2.8.3.8 | (A364_RS16300 or A364_RS13665) and (A364_RS13660 or A364_RS16300) | -
GLUTCOADH2: glutaryl-CoA dehydrogenase | Flavin adenine dinucleotide oxidized + glutaryl-CoA(5-) + proton => crotonoyl-CoA(4-) + Carbon dioxide + Flavin adenine dinucleotide reduced | cytosol | 1.3.8.6 | - | -
ACOAD1: acyl-CoA dehydrogenase (butanoyl-CoA) | crotonoyl-CoA(4-) + proton + Nicotinamide adenine dinucleotide - reduced <=> Butanoyl-CoA + Nicotinamide adenine dinucleotide | cytosol | 1.3.8.1 | A364_RS23030 | -
MALDDH: malate decarboxylating oxidoreductase (decarboxylating) | D-Malate + Nicotinamide adenine dinucleotide => Carbon dioxide + Nicotinamide adenine dinucleotide - reduced + Pyruvate | cytosol | 1.1.1.83 | A364_RS15825 and A364_RS15825 | -
SSALxr: succinate-semialdehyde dehydrogenase (NAD), reversible | Water + Nicotinamide adenine dinucleotide + Succinic semialdehyde <=> 2 proton + Nicotinamide adenine dinucleotide - reduced + Succinate | cytosol | 1.2.1.16, 1.2.1.24 | A364_RS17000 | -
SSALyr: succinate-semialdehyde dehydrogenase (NADP), reversible | Water + Nicotinamide adenine dinucleotide phosphate + Succinic semialdehyde <=> 2 proton + Nicotinamide adenine dinucleotide phosphate - reduced + Succinate | cytosol | 1.2.1.16 | A364_RS11835 | -